Lactobacillus paracasei strain CAUH35 (Tjmoutinho/Lactobacillus): Geraniol degradation
Organism: Lacticaseibacillus paracasei
3 reactions and 1 gene.
The model file names no subsystems; reactions are grouped by the subsystem or pathway that their identifiers have in BiGG, VMH, KEGG or MetaCyc, so a group may be only a fragment of its pathway.

1. rxn07875 (rxn07875_c), EC 1.2.1.-, 1.2.1.86
   H2O + NAD + Geranial ⇌ NADH + 2 H+ + Geranic acid  (cytosol)
   Genes: 1597_._19_._peg_._89

2. rxn07876 (rxn07876_c), EC 1.2.1.-
   H2O + NAD + (R)-(+)-Citronellal ⇌ NADH + 2 H+ + Citronellate  (cytosol)
   Genes: 1597_._19_._peg_._89

3. rxn07885 (rxn07885_c), EC 1.2.1.-
   H2O + NAD + (S)-(-)-Citronellal ⇌ NADH + 2 H+ + Citronellate  (cytosol)
   Genes: 1597_._19_._peg_._89